AGORA2 Escherichia coli 3 4870: Histidine metabolism
Organism: Escherichia coli 3 4870
17 reactions and 21 genes.

1. ATP phosphoribosyltransferase, EC 2.4.2.17
   ATP + 5-Phospho-alpha-D-ribose 1-diphosphate -> Diphosphate + 1-(5-Phosphoribosyl)-ATP  (cytosol)
   Genes: 1005450.3.2808_1.peg

2. phosphoribosyl-ATP pyrophosphatase, EC 3.6.1.31
   H2O + 1-(5-Phosphoribosyl)-ATP -> H+ + Diphosphate + 1-(5-Phosphoribosyl)-AMP  (cytosol)
   Genes: 1005450.3.2815_5_4.peg

3. phosphoribosyl-AMP cyclohydrolase, EC 3.5.4.19
   H2O + 1-(5-Phosphoribosyl)-AMP -> 1-(5-Phosphoribosyl)-5-[(5-phosphoribosylamino)methylideneamino]imidazole-4-carboxamide  (cytosol)
   Genes: 1005450.3.2815_5_4.peg

4. 1-(5-phosphoribosyl)-5-[(5-phosphoribosylamino)methylideneamino)imidazole-4-carboxamide isomerase, EC 5.3.1.16
   1-(5-Phosphoribosyl)-5-[(5-phosphoribosylamino)methylideneamino]imidazole-4-carboxamide <-> 5-[(5-phospho-1-deoxyribulos-1-ylamino)methylideneamino]-1-(5-phosphoribosyl)imidazole-4-carboxamide  (cytosol)
   Genes: 1005450.3.2813_6.peg

5. Imidazole-glycerol-3-phosphate synthase, EC 2.4.2.-
   L-glutamine + 5-[(5-phospho-1-deoxyribulos-1-ylamino)methylideneamino]-1-(5-phosphoribosyl)imidazole-4-carboxamide -> 5-Amino-1-(5-Phospho-D-ribosyl)imidazole-4-carboxamide + D-erythro-1-(Imidazol-4-yl)glycerol 3-phosphate + L-glutamate + H+  (cytosol)
   Genes: 1005450.3.2812_7.peg

6. imidazoleglycerol-phosphate dehydratase, EC 4.2.1.19
   D-erythro-1-(Imidazol-4-yl)glycerol 3-phosphate -> H2O + 3-(Imidazol-4-yl)-2-oxopropyl phosphate  (cytosol)
   Genes: 1005450.3.2811_11_8.peg

7. Histidinol-phosphate aminotransferase (EC 2.6.1.9)
   2-Oxoglutarate + L-Histidinol phosphate <-> L-glutamate + 3-(Imidazol-4-yl)-2-oxopropyl phosphate  (cytosol)
   Genes: 1005450.3.2810_9.peg

8. formimidoylglutamase, EC 3.5.3.8
   N-Formimidoyl-L-glutamate + H2O + H+ -> Formamide + L-glutamate  (cytosol)
   Genes: BC29_RS01595

9. histidinol-phosphatase, EC 3.1.3.15
   H2O + L-Histidinol phosphate -> L-Histidinol + phosphate  (cytosol)
   Genes: 1005450.3.2811_11_8.peg

10. histidinol dehydrogenase, EC 1.1.1.23
   H2O + L-Histidinol + 2 NAD+ -> 3 H+ + L-histidine + 2 NADH  (cytosol)
   Genes: 1005450.3.2809_15.peg

11. Histidase, EC 4.3.1.3
   L-histidine -> Ammonium + Urocanate  (cytosol)
   Genes: WP_001301840.1 or BC29_RS29165

12. Histidine Decarboxylase, EC 4.1.1.22, 4.1.1.28
   H+ + L-histidine -> CO2 + Histamine  (cytosol)
   Genes: BC29_RS01825 or WP_001005582.1

13. L-histidinol:NAD+ oxidoreductase
   L-Histidinol + NAD+ <-> H+ + L-Histidinal + NADH  (cytosol)
   Genes: (WP_001302028.1 or BC29_RS11530) or (WP_001302028.1 or BC29_RS11530)

14. L-histidinal:NAD+ oxidoreductase
   H2O + L-Histidinal + NAD+ -> 2 H+ + L-histidine + NADH  (cytosol)
   Genes: (BC29_RS11530 or WP_001302028.1) or (WP_001302028.1 or BC29_RS11530)

15. Imidazole Acetaldeyde Dehydrogenase, EC 1.2.1.3
   H2O + imidazole-4-acetaldehyde + NAD+ -> 2 H+ + imidazol-4-ylacetate + NADH  (cytosol)
   Genes: WP_000115947.1 or WP_000048659.1 or WP_001301920.1 or WP_001075665.1 or WP_000153502.1

16. iad[c] amidohydrolase, EC 3.5.1.4
   H2O + Indole-3-acetamide -> indole-3-acetate + Ammonium  (cytosol)
   Genes: BC29_RS22600

17. N-Formyl-L-aspartate amidohydrolase
   H2O + N-Formyl-L-aspartate <-> L-aspartate + Formate  (cytosol)
   Genes: BC29_RS13005

Genes: 1005450.3.2808_1.peg, BC29_RS01595, WP_001301840.1, BC29_RS29165, BC29_RS01825, WP_001005582.1, 1005450.3.2809_15.peg, WP_001302028.1, BC29_RS11530, 1005450.3.2811_11_8.peg, 1005450.3.2810_9.peg, 1005450.3.2812_7.peg, WP_000115947.1, WP_000048659.1, WP_001301920.1, WP_001075665.1, WP_000153502.1, BC29_RS22600, BC29_RS13005, 1005450.3.2815_5_4.peg, 1005450.3.2813_6.peg